AGORA2 Helicobacter pylori Hp M1: Folate metabolism
Organism: Helicobacter pylori Hp M1
25 reactions and 20 genes.
Reactions are grouped by the subsystem they have in other AGORA2 strains.

1. 4-amino-4-deoxychorismate synthase, EC 2.6.1.85
   chorismate + L-glutamine => 4-amino-4-deoxychorismate + L-glutamate  (cytoplasm)
   Genes: 992117.3.1506_21.peg or 992117.3.499_22.peg
   MetaNetX MNXR30623

2. 4-aminobenzoate synthase, EC 4.1.3.38
   4-amino-4-deoxychorismate => 4-Aminobenzoate + H+ + Pyruvate  (cytoplasm)
   Genes: 992117.3.499_22.peg
   MetaNetX MNXR467

3. dihydropteroate synthase, EC 2.5.1.15
   2-Amino-4-hydroxy-6-hydroxymethyl-7,8-dihydropteridine + 4-Aminobenzoate => Dihydropteroate + H2O  (cytoplasm)
   Genes: HPHPM1_RS09240 or WP_000636105.1 or WP_000570863.1
   MetaNetX MNXR1587

4. dihydrofolate synthase, EC 6.3.2.12
   ATP + Dihydropteroate + L-glutamate => ADP + 7,8-Dihydrofolate + H+ + phosphate  (cytoplasm)
   Genes: 992117.3.148_11_19.peg
   MetaNetX MNXR32670

5. dihydrofolate reductase, EC 1.5.1.3
   7,8-Dihydrofolate + NADP+ <=> Folate + NADPH  (cytoplasm)
   Genes: HPHPM1_RS09240
   MetaNetX MNXR2269

6. Dihydrofolate Reductase, EC 1.5.1.3
   7,8-Dihydrofolate + H+ + NADPH <=> NADP+ + 5,6,7,8-Tetrahydrofolate  (cytoplasm)
   Genes: 992117.3.1450_13.peg
   Rhea 15012; KEGG R00939; MetaNetX MNXR97401

7. 5-Formyltetrahydrofolate:L-glutamate N-formiminotransferase
   5-formyltetrahydrofolate(2-) + L-glutamate <=> H+ + N-Formyl-L-glutamate + 5,6,7,8-Tetrahydrofolate  (cytoplasm)
   Genes: HPHPM1_RS08780 or WP_001223536.1

8. TetrahydrofolateL-glutamate gamma-ligase (ADP-forming), EC 6.3.2.17
   ATP + L-glutamate + 5,6,7,8-Tetrahydrofolate => ADP + H+ + phosphate + Tetrahydrofolyl-[Glu](2)  (cytoplasm)
   Genes: 992117.3.148_11_19.peg
   MetaNetX MNXR82872

9. Glutamate formiminotransferase (EC 2.1.2.5) @ Glutamate formyltransferase
   5-Formiminotetrahydrofolate + L-glutamate <=> N-Formimidoyl-L-glutamate + H+ + 5,6,7,8-Tetrahydrofolate  (cytoplasm)
   Genes: HPHPM1_RS08780 or WP_001223536.1
   MetaNetX MNXR32839

10. dihydropteroate synthase, EC 2.5.1.15
   2-Amino-4-hydroxy-6-hydroxymethyl-7,8-dihydropteridine diphosphate + 4-Aminobenzoate => Dihydropteroate + Diphosphate  (cytoplasm)
   Genes: 992117.3.1450_13.peg
   MetaNetX MNXR69004

11. Folylpolyglutamate Synthetase (10Fthf), EC 6.3.2.17
   10-Formyltetrahydrofolate + ATP + 4 L-glutamate => 10-formyltetrahydrofolate-[Glu](5) + ADP + 3 H2O + H+ + phosphate  (cytoplasm)
   Genes: HPHPM1_RS03110 and HPHPM1_RS03110
   MetaNetX MNXR81305

12. Meso-diaminopimelate D-dehydrogenase, EC 1.4.1.16
   meso-2,6-Diaminoheptanedioate + H2O + NADP+ <=> H+ + L-2-Amino-6-oxopimelate + NADPH + Ammonium  (cytoplasm)
   Genes: 992117.3.495.peg
   MetaNetX MNXR93769

13. Dihydroneopterin triphosphate pyrophosphatase, EC 3.6.1.-
   7,8-dihydroneopterin 3-triphosphate(4-) + H2O => Dihydroneopterin monophosphate + H+ + Diphosphate  (cytoplasm)
   MetaNetX MNXR1717

14. Dihydroneopterin monophosphate dephosphorylase, EC 3.6.1.-
   Dihydroneopterin monophosphate + H2O => Dihydroneopterin + phosphate  (cytoplasm)
   MetaNetX MNXR1716

15. dihydroneopterin aldolase, EC 4.1.2.25
   Dihydroneopterin => 2-Amino-4-hydroxy-6-hydroxymethyl-7,8-dihydropteridine + glycolaldehyde  (cytoplasm)
   Genes: 992117.3.1094_7.peg or 992117.3.79_7.peg
   MetaNetX MNXR1567

16. 2-amino-4-hydroxy-6-hydroxymethyldihydropteridine diphosphokinase, EC 2.7.6.3
   2-Amino-4-hydroxy-6-hydroxymethyl-7,8-dihydropteridine + ATP => 2-Amino-4-hydroxy-6-hydroxymethyl-7,8-dihydropteridine diphosphate + AMP + H+  (cytoplasm)
   Genes: 992117.3.613.peg
   MetaNetX MNXR55638

17. 5-Formethyltetrahydrofolate Cyclo-Ligase, EC 6.3.3.2
   5-formyltetrahydrofolate(2-) + ATP => ADP + 5,10-Methenyltetrahydrofolate + phosphate  (cytoplasm)
   Genes: WP_000816529.1 or HPHPM1_RS07320
   Rhea 10491; KEGG R02301; MetaNetX MNXR99668

18. Methenyltetrahydrofolate Cyclohydrolase, EC 3.5.4.9
   H2O + 5,10-Methenyltetrahydrofolate <=> 10-Formyltetrahydrofolate + H+  (cytoplasm)
   Genes: HPHPM1_RS06015 and HPHPM1_RS06015
   Rhea 23703; KEGG R01655; MetaNetX MNXR101748

19. formyltetrahydrofolate deformylase, EC 3.5.1.10
   10-Formyltetrahydrofolate + H2O => Formate + H+ + 5,6,7,8-Tetrahydrofolate  (cytoplasm)
   Genes: HPHPM1_RS10235 or WP_000889114.1
   MetaNetX MNXR2317

20. Methylenetetrahydrofolate Dehydrogenase (NADP), EC 1.5.1.5
   5,10-Methylenetetrahydrofolate + NADP+ <=> 5,10-Methenyltetrahydrofolate + NADPH  (cytoplasm)
   Genes: HPHPM1_RS06015 and HPHPM1_RS06015
   Rhea 22815; KEGG R01220; MetaNetX MNXR101749

21. GTP 7, 8-8, 9-Dihydrolase, EC 3.5.4.16
   GTP + H2O => Formamidopyrimidine nucleoside triphosphate  (cytoplasm)
   Genes: HPHPM1_RS08135
   MetaNetX MNXR2834

22. Formamidopyrimidine Nucleoside Triphosphate 7, 8-8, 9-Dihydrolase, EC 3.5.4.16
   Formamidopyrimidine nucleoside triphosphate + H2O => 2,5-Diaminopyrimidine nucleoside triphosphate + Formate + H+  (cytoplasm)
   Genes: HPHPM1_RS08135
   MetaNetX MNXR85297

23. GTP 7, 8-8, 9-Dihydrolase, EC 3.5.4.16
   2,5-Diaminopyrimidine nucleoside triphosphate => 2,5-Diamino-6-(5-triphosphoryl-3,4-trihydroxy-2-oxopentyl)- amino-4-oxopyrimidine  (cytoplasm)
   Genes: HPHPM1_RS08135
   MetaNetX MNXR74388

24. 2-Amino-4-Hydroxy-6- (Erythro-1, 2, 3-Trihydroxypropyl) Dihydropteridine Triphosphate 7, 8-8, 9-Dihydrolase, EC 3.5.4.16
   7,8-dihydroneopterin 3-triphosphate(4-) + H2O => 2,5-Diamino-6-(5-triphosphoryl-3,4-trihydroxy-2-oxopentyl)- amino-4-oxopyrimidine  (cytoplasm)
   Genes: HPHPM1_RS08135
   MetaNetX MNXR74304

25. 5-Methyltetrahydrofolate:NAD+ Oxidoreductase / Ec:1.5.1.20
   5-Methyltetrahydrofolate + NAD+ <=> 2 H+ + 5,10-Methylenetetrahydrofolate + NADH  (cytoplasm)
   MetaNetX MNXR3644